Sphingoglycolipid metabolism in Saccharomyces cerevisiae S288C
Subsystem of Model Exported from COBRA Toolbox (hongzhonglu/yeast_GEM_multi_omics_analysis), a genome-scale metabolic model of Saccharomyces cerevisiae S288C. It holds 3 reactions and 2 genes.

1. IPC synthase (PI (1-18:1, 2-18:1) ceramide-1 (C24)) (r_3435)
   ceramide-1 (C24) + 1-phosphatidyl-1D-myo-inositol (1-18:1, 2-18:1) → inositol-P-ceramide A (C24) + diglyceride (1-18:1, 2-18:1)  (cytoplasm)
   Genes: KEI1 and AUR1

2. IPC synthase (PI (1-16:0, 2-16:1) ceramide-1 (C26)) (r_3436)
   ceramide-1 (C26) + 1-phosphatidyl-1D-myo-inositol (1-16:0, 2-16:1) → inositol-P-ceramide A (C26) + diglyceride (1-16:0, 2-16:1)  (cytoplasm)
   Genes: KEI1 and AUR1

3. IPC synthase (PI (1-18:1, 2-18:1) ceramide-1 (C26)) (r_3443)
   ceramide-1 (C26) + 1-phosphatidyl-1D-myo-inositol (1-18:1, 2-18:1) → inositol-P-ceramide A (C26) + diglyceride (1-18:1, 2-18:1)  (cytoplasm)
   Genes: KEI1 and AUR1

Genes: KEI1, AUR1